blankName (saracardoso/Metabolic_Models): Miscellaneous
Organism: Homo sapiens
53 reactions and 68 genes.

- CO2 + H2O -> carbonate in the extracellular. MAR05407 (EC 4.2.1.1), encoded by CA12 or CA2 or CA9 or CA14 or CA6 or CA1 or NAE1 or CA3 or CA4 or CA7 or CA5B or CA5A or CA8 or CA13. PMID 10938543, 11493685, 12713833, 12747791, 14640555, 17259996, 17504134, 17826101, 7011879, 7672338. Closed in the default model.
- carbonate -> H+ + HCO3- in the extracellular. MAR05409, no gene assigned. Closed in the default model.
- CO2 + H2O -> H+ + HCO3- in the cytosol. MAR03955 (EC 4.2.1.1), encoded by CA12 or CA2 or CA9 or CA14 or CA6 or CA1 or NAE1 or CA3 or CA4 or CA7 or CA5B or CA5A or CA8 or CA13. Closed in the default model.
- H+ + HCO3- -> carbonate in the cytosol. MAR08749, no gene assigned. Closed in the default model.
- 2 H2O2 -> 2 H2O + O2 in the peroxisome. MAR03984 (EC 1.11.1.6), encoded by CAT or ABTB2. PMID 12054464, 1657986.
- H2O2 + methanol -> formaldehyde + 2 H2O in the cytosol. MAR04201 (EC 1.11.1.6, 1.11.1.7), encoded by PRDX6 or EPX or CAT or PXDN or PXDNL or LPO. PMID 12054464. Closed in the default model.
- methanol + NAD+ -> formaldehyde + H+ + NADH in the cytosol. MAR04202 (EC 1.1.1.244), encoded by ADHFE1 or ADH6 or PTGR3 or ADH1A or ADH7 or ADH1B or ADH5 or ADH4 or ADH1C. Closed in the default model.
- NH4+ -> H+ + NH3 in the cytosol. MAR05127, no gene assigned. Closed in the default model.
- NH4+ -> H+ + NH3 in the extracellular. MAR05128, no gene assigned. Closed in the default model.
- H2O + triphosphate -> H+ + Pi + PPi in the cytosol. MAR05363 (EC 3.6.1.25), no gene assigned. PMID 11278456.
- CO2 + H2O -> carbonate in the cytosol. MAR05406 (EC 4.2.1.1), encoded by CA12 or CA2 or CA9 or CA14 or CA6 or CA1 or NAE1 or CA3 or CA4 or CA7 or CA5B or CA5A or CA8 or CA13. PMID 10938543, 11493685, 12713833, 12747791, 14640555, 17259996, 17504134, 17826101, 7011879, 7672338. Closed in the default model.
- H2O + PPi -> H+ + 2 Pi in the nucleus. MAR07794, encoded by LHPP or PPA2 or PRUNE1 or PPA1. Closed in the default model.
- H2O + triphosphate -> H+ + Pi + PPi in the mitochondria. MAR08617, no gene assigned.
- H+ + HCO3- -> carbonate in the mitochondria. MAR08750, no gene assigned. Closed in the default model.
- CO2 + H2O -> carbonate in the mitochondria. MAR08751 (EC 4.2.1.1), encoded by CA5B or CA5A. Closed in the default model.
- H2O2 + methanol -> formaldehyde + 2 H2O in the lysosome. MAR08752 (EC 1.11.1.7, 1.11.1.8, 1.11.2.2), encoded by MPO or TPO or PRDX6 or EPX or LPO. Closed in the default model.
- H+ + NADPH + ubiquinone -> NADP+ + ubiquinol in the cytosol. Thioredoxin (Ubiquinone 10) Reductase (NADPH) (EC 1.8.1.9), encoded by TXNRD1. PMID 12435734, 8577704, 8999974.
- H+ + NADH + ubiquinone -> NAD+ + ubiquinol in the cytosol. Thioredoxin (Ubiquinone 10) Reductase (NADH) (EC 1.8.1.9), encoded by TXNRD1. PMID 12435734, 8577704, 8999974.
- 2 ferrocytochrome B5 + 2 H+ + O2 + palmitoyl-CoA -> 2 ferricytochrome B5 + 2 H2O + palmitoleoyl-CoA in the cytosol. Steroyl Coenzyme A, Hydrogen-Donor:Oxygen Oxidoreductase Polyunsaturated Fatty Acid Biosynthesis (EC 1.14.19.1), encoded by SCD or SCD5. PMID 15907797, 17530838, 18286258.
- 2 ferrocytochrome B5 + 2 H+ + O2 + stearoyl-CoA -> 2 ferricytochrome B5 + 2 H2O + oleoyl-CoA in the cytosol. Steroyl Coenzyme A, Hydrogen-Donor:Oxygen Oxidoreductase Polyunsaturated Fatty Acid Biosynthesis (EC 1.14.19.1), encoded by SCD or SCD5. PMID 15907797, 17530838, 18286258.
- 3 H2O + 6-[(1S,2R)-1,2-dihydroxy-3-triphosphooxypropyl]-7,8-dihydropterin -> dihydroneopterin + 2 H+ + 3 Pi in the extracellular. 2-Amino-4-Hydroxy-6- (Erythro-1, 2, 3-Trihydroxypropyl) Dihydropteridine Triphosphate Phosphohydrolase (Alkaline Optimum) (EC 3.1.3.1), encoded by ALPL. PMID 1730777. Closed in the default model.
- H2O + NAD+ + 3,4-dihydroxymandelaldehyde -> 2 H+ + NADH + 3,4-dihydroxymandelate in the mitochondria. 3, 4-Dihydroxymandelaldehyde:NAD+ Oxidoreductase Tyrosine Metabolism (EC 1.2.1.5), encoded by ALDH3B1 or ALDH3A1 or ALDH3B2 or ALDH1A3. PMID 10424772, 11958479, 3466164. Closed in the default model.
- H2O + NADP+ + 3,4-dihydroxymandelaldehyde -> 2 H+ + NADPH + 3,4-dihydroxymandelate in the mitochondria. 3, 4-Dihydroxymandelaldehyde:NADP+ Oxidoreductase Tyrosine Metabolism (EC 1.2.1.5), encoded by ALDH3B1 or ALDH3A1 or ALDH3B2 or ALDH1A3. PMID 11790142, 12604221. Closed in the default model.
- H2O + NAD+ + 3-methoxy-4-hydroxyphenylacetaldehyde -> 2 H+ + NADH + homovanillate in the mitochondria. 3-Methoxy-4-Hydroxyphenylacetaldehyde:NAD+ Oxidoreductase Tyrosine Metabolism (EC 1.2.1.5), encoded by ALDH3B1 or ALDH3A1 or ALDH3B2 or ALDH1A3. PMID 17379813, 18621017. Closed in the default model.
- H2O + NADP+ + 3-methoxy-4-hydroxyphenylacetaldehyde -> 2 H+ + NADPH + homovanillate in the mitochondria. 3-Methoxy-4-Hydroxyphenylacetaldehyde:NADP+ Oxidoreductase Tyrosine Metabolism (EC 1.2.1.5), encoded by ALDH3B1 or ALDH3A1 or ALDH3B2 or ALDH1A3. PMID 1898068. Closed in the default model.
- H2O + NAD+ + 3-methoxy-4-hydroxyphenylglycolaldehyde -> 2 H+ + NADH + vanillylmandelate in the mitochondria. 3-Methoxy-4-Hydroxyphenylglycolaldehyde:NAD+ Oxidoreductase Tyrosine Metabolism (EC 1.2.1.5), encoded by ALDH3B1 or ALDH3A1 or ALDH3B2 or ALDH1A3. PMID 17379813, 18621017. Closed in the default model.
- H2O + NADP+ + 3-methoxy-4-hydroxyphenylglycolaldehyde -> 2 H+ + NADPH + vanillylmandelate in the mitochondria. 3-Methoxy-4-Hydroxyphenylglycolaldehyde:NADP+ Oxidoreductase Tyrosine Metabolism (EC 1.2.1.5), encoded by ALDH3B1 or ALDH3A1 or ALDH3B2 or ALDH1A3. PMID 17379813, 18621017. Closed in the default model.
- 4 H+ + uroporphyrinogen I <-> 4 CO2 + coproporphyrinogen I in the extracellular. Uroporphyrinogen I Carboxy-Lyase (EC 4.1.1.37), encoded by UROD. PMID 17360334.
- cholesterol + (2E)-hexadecenoyl-CoA -> cholesterol-ester-palmn + CoA in the endoplasmic reticulum. Sterol O-Acyltransferase (EC 2.3.1.26), encoded by SOAT1 or SOAT2. PMID 2760547, 7822296, 9242919.
- sn-glycerol-3-phosphate + (2E)-hexadecenoyl-CoA -> 1-acylglycerol-3P-palmn + CoA in the cytosol. Glycerol-3-Phosphate 1-O-Acyltransferase (EC 2.3.1.15), encoded by GPAT3 or GPAT4. PMID 12573444, 17170135, 17389595. Closed in the default model.
- H2O + GM1 -> galactose + GM2 in the extracellular. D-Galactosyl-N-Acetyl-D-Galactosaminyl- (N-Acetylneuraminyl)-D- Galactosyl-D-Glucosylceramide Galactohydrolase (EC 3.2.1.23), encoded by GLB1. PMID 12133002, 4475632, 5810070.
- butyryl-CoA + ubiquinone -> crotonyl-CoA + ubiquinol in the mitochondria. Acyl-CoA Oxidase (EC 1.3.3.6), encoded by ACOX3 or ACOX1. PMID 17603022, 1774065, 3597357, 6240978, 7876265. Closed in the default model.
- gamma-linolenoyl-CoA + 4 H+ + 2 malonyl-CoA + 2 NADPH + 2 O2 -> 4 CO2 + 2 CoA + dihomo-gamma-linolenoyl-CoA + 2 H2O + 2 NADP+ in the endoplasmic reticulum. Long-Chain-Acyl Coenzyme A Dehydrogenase (EC 2.3.1.86), no gene assigned. Closed in the default model.
- H+ + H2O2 + thiocyanate <-> H2O + hypothiocyanite in the extracellular. Dihydrolipoyl Dehydrogenase (EC 1.8.1.4), encoded by LPO. PMID 11013238, 9665099.
- H2O + beta-casomorphin -> isoleucine + beta-casomorphin (1-6) in the extracellular. RE0936E, encoded by ACE2. PMID 10969042, 11815627. Closed in the default model.
- H2O + neocasomorphin -> isoleucine + neocasomorphin (1-5) in the extracellular. RE0937E (EC 3.1.6.2), encoded by ACE2. PMID 10969042, 11815627. Closed in the default model.
- H2O + apelin-13 -> phenylalanine + apelin-(1-12) in the extracellular. RE0938E, encoded by ACE2. PMID 10969042, 11384769, 11815627. Closed in the default model.
- 3 H2O2 + 2 Cyanosulfurous Acid Anion -> 6 H+ + 2 H2O + 2 sulfite + 2 Cyanate in the extracellular. Peroxidase (EC 1.11.1.7), encoded by LPO. PMID 11013238.
- H2O + 2,3-cyclic-UMP <-> H+ + 3-UMP in the extracellular. 2',3'-Cyclic-Nucleotide 3'-Phosphodiesterase (EC 3.1.4.37), encoded by CNP. PMID 12225906.
- 2 H2O + kinetensin -> leucine + phenylalanine + kinetensin 1-7 in the extracellular. Chymase (EC 3.4.21.39), encoded by CMA1. PMID 1800960. Closed in the default model.
- H2O + kinetensin -> leucine + kinetensin 1-8 in the extracellular. Carboxypeptidase A (EC 3.4.17.1), encoded by CPA1 or CPA2 or CPA5 or CPA6. PMID 1800960. Closed in the default model.
- H2O + neuromedin N -> leucine + neuromedin N(1-4) in the extracellular. Carboxypeptidase A (EC 3.4.17.1), encoded by CPA1 or CPA2 or CPA5 or CPA6. PMID 1309362. Closed in the default model.
- H2O + N-acetyl-seryl-aspartyl-lysyl-proline -> N-acetyl-seryl-aspartate + lysyl-proline in the extracellular. Peptidyl-Dipeptidase A (EC 3.4.15.1), encoded by ACE2 or ACE. PMID 11244003. Closed in the default model.
- chloride + H+ + H2O2 <-> H2O + hypochlorite in the extracellular. Peroxidase (EC 1.11.1.7), encoded by LPO. PMID 10753880.
- H+ + nitrite + hypochlorite <-> H2O + nitryl-chloride in the extracellular. Peroxidase (EC 1.11.1.7), encoded by LPO. PMID 9450756.
- H2O + gamma-CEHC-glucuronide <-> H+ + glucuronate + gamma-carboxyethyl-hydroxychroman in the extracellular. Beta-Glucuronidase (EC 3.2.1.31), encoded by KL. PMID 10191290.
- H2O + alpha-CEHC-glucuronide -> H+ + glucuronate + 3-carboxy-alpha-chromanol in the extracellular. Beta-Glucuronidase (EC 3.2.1.31), encoded by KL. PMID 10191290, 10690708, 11087858, 11818531. Closed in the default model.
- PAPS + P-Cresol -> PAP + P-Cresol Sulfate in the cytosol. P-Cresol Sulfate Formation from P-Cresol, encoded by SULT1A1. PMID 19667173, 22306194. Closed in the default model.
- H+ + OAA -> CO2 + pyruvate in the cytosol. Oxaloacetate Decarboxylase, no gene assigned. Closed in the default model.
- de-Fuc form of PA6 (wo peptide linkage) [cytosol] -> de-Fuc form of PA6 (wo peptide linkage) [lysosome]. Transport of De-Fuc Form of Pa6, Lysosomal, no gene assigned. Closed in the default model.
- dADP + H2O + oxidized thioredoxin -> ADP + thioredoxin in the mitochondria. 2-Deoxyuridine 5-Diphosphate:Oxidized-Thioredoxin 2-Oxidoreductase (EC 1.17.4.1), encoded by (RRM2B and TXN2 and RRM1 and RRM2) or (RRM2B and TXN and RRM1 and RRM2). PMID 5553404, 5671058.
- NADP+ + thioredoxin -> H+ + NADPH + oxidized thioredoxin in the mitochondria. NADPH:Oxidized-Thioredoxin Oxidoreductase (EC 1.8.1.9), encoded by TXNRD2 or TXNRD1. PMID 5553404, 5671058.
- dGDP + H2O + oxidized thioredoxin -> GDP + thioredoxin in the mitochondria. 2-Deoxyuridine 5-Diphosphate:Oxidized-Thioredoxin 2-Oxidoreductase (EC 1.17.4.1), encoded by (RRM2B and TXN2 and RRM1 and RRM2) or (RRM2B and TXN and RRM1 and RRM2). PMID 5553404, 5671058.